One subsystem of Path2Models BMID000000141953, a genome-scale metabolic model of Campylobacter jejuni subsp. jejuni serotype O:6 (strain 81116 / NCTC 11828): 6 reactions and 5 genes.
The model assigns no subsystems; reactions are grouped by the KEGG pathway of their KEGG reaction, so a group may be only a fragment of its pathway. Arrows are two-way because the pipeline did not curate directions.

1. R07765, EC 1.3.1.93
   H(+) + NADH(2-) + (2E)-Octadecenoyl-[acp] <=> Octadecanoyl-[acyl-carrier protein] + NAD(+)  (intracellular)
   Genes: C8J_1314

2. R07764, EC 4.2.1.134
   H2O + (2E)-Octadecenoyl-[acp] <=> 3-Hydroxyoctadecanoyl-[acp]  (intracellular)
   Genes: C8J_0250

3. R07763, EC 1.1.1.100
   H(+) + 3-Oxostearoyl-[acp] + NADPH <=> 3-Hydroxyoctadecanoyl-[acp] + NADP(+)  (intracellular)
   Genes: C8J_0410

4. R07759, EC 1.1.1.-, 1.1.1.211, 1.1.1.330
   H(+) + 3-oxooctadecanoyl-CoA(4-) + NADPH <=> 3-hydroxyoctadecanoyl-CoA(4-) + NADP(+)  (intracellular)
   Genes: C8J_0410

5. R07762, EC 2.3.1.179, 2.3.1.199, 2.3.1.41
   CO(2) + 3-Oxostearoyl-[acp] + holo-[acyl-carrier protein] <=> carboxyacetyl-[acyl-carrier protein] + palmitoyl-[acyl-carrier protein]  (intracellular)
   Genes: C8J_0417

6. Palmitoyl-CoA hydrolase, EC 3.1.2.2, 3.1.2.22
   H2O + palmitoyl-CoA <=> H(+) + palmitate + CoA  (intracellular)
   Genes: C8J_0851

Genes: C8J_1314, C8J_0250, C8J_0417, C8J_0410, C8J_0851

Subsystem: Biosynthesis of unsaturated fatty acids